Gut microbiome atlas model msp_0858: Galactose metabolism
Organism: [Clostridium] sp. CAG:433 (metagenomic species pangenome msp_0858)
16 reactions.
The model file names no subsystems; reactions are grouped by the subsystem or pathway that their identifiers have in BiGG, VMH, KEGG or MetaCyc, so a group may be only a fragment of its pathway.

1. UDPglucose 4-epimerase (rxn00214), EC 5.1.3.2
   UDP-glucose <=> UDP-galactose  (cytosol)

2. UDP-D-galactopyranose furanomutase (rxn00358), EC 5.4.99.9
   UDP-galactose <=> UDP-D-galacto-1,4-furanose  (cytosol)

3. Galactosylglycerol galactohydrolase (rxn00819), EC 3.2.1.22
   H2O + Galactosylglycerol => Glycerol + Galactose  (cytosol)

4. 1-alpha-D-Galactosyl-myo-inositol galactohydrolase (rxn00890), EC 3.2.1.22
   H2O + Galactinol => Galactose + L-Inositol  (cytosol)

5. Epimelibiose galactohydrolase (rxn00977), EC 3.2.1.22
   H2O + Epimelibiose => Galactose + D-Mannose  (cytosol)

6. Melibiitol galactohydrolase (rxn02093), EC 3.2.1.22
   H2O + Melibiitol => Galactose + Sorbitol  (cytosol)

7. ATP:D-tagatose-6-phosphate 1-phosphotransferase (rxn02314), EC 2.7.1.11, 2.7.1.144, 2.7.1.145, 2.7.1.56
   ATP + D-Tagatose 6-phosphate => ADP + D-Tagatose 1,6-biphosphate  (cytosol)

8. ITP:D-Tagatose 6-phosphate 1-phosphotransferase (rxn02317), EC 2.7.1.11
   ITP + D-Tagatose 6-phosphate <=> IDP + D-Tagatose 1,6-biphosphate  (cytosol)

9. CTP:D-Tagatose 6-phosphate 1-phosphotransferase (rxn02315), EC 2.7.1.11
   CTP + D-Tagatose 6-phosphate => CDP + D-Tagatose 1,6-biphosphate  (cytosol)

10. UTP:D-Tagatose 6-phosphate 1-phosphotransferase (rxn02316), EC 2.7.1.11
   UTP + D-Tagatose 6-phosphate => UDP + D-Tagatose 1,6-biphosphate  (cytosol)

11. a-galactosidase (stachyose) (rxn02596), EC 3.2.1.22
   H2O + Stachyose => Galactose + Melitose  (cytosol)

12. Raffinose galactohydrolase (rxn00818), EC 3.2.1.22
   H2O + Melitose => Sucrose + Galactose  (cytosol)

13. alpha-D-Glucoside glucohydrolase (rxn00575), EC 3.2.1.20, 3.2.1.26, 3.2.1.48
   H2O + Sucrose => D-Glucose + D-Fructose  (cytosol)

14. rxn03838, EC 3.2.1.22
   H2O + Manninotriose => Galactose + Melibiose  (cytosol)

15. alpha-D-Glucoside glucohydrolase (rxn00817), EC 3.2.1.20, 3.2.1.22
   H2O + Melibiose => D-Glucose + Galactose  (cytosol)

16. Protein-N(pai)-phosphohistidine:sugar N(pai)-phosphotransferase (rxn06934), EC 2.7.1.69
   H+ + Dulcose + Protein N-pros-phosphohistidine => Galactitol 1-phosphate + Protein histidine  (cytosol)